One subsystem of Anaeromyxobacter_dehalogenans_2CP-C_SEED_model (yw595/SEED), a genome-scale metabolic model of Anaeromyxobacter dehalogenans: 7 reactions and 9 genes.

1. 2-Methylpropanoyl-CoA:oxygen 2,3-oxidoreductase, EC 1.3.99.2
   O2 + 2 Isobutyryl-CoA => 2 H2O + 2 Methacrylyl-CoA  (cytosol)
   Genes: peg.1659

2. (S)-3-Hydroxyisobutyryl-CoA hydro-lyase, EC 4.2.1.17
   H2O + Methacrylyl-CoA <=> (S)-3-Hydroxyisobutyryl-CoA  (cytosol)
   Genes: (peg.1848) or (peg.406)

3. 3-Hydroxy-2-methylpropanoate:NAD+ oxidoreductase, EC 1.1.1.31
   NAD + 3-Hydroxyisobutyrate <=> NADH + H+ + 3-Oxo-2-methylpropanoate  (cytosol)
   Genes: (peg.1662) or (peg.356) or (peg.406)

4. 2-Methyl-3-oxopropanoate:NAD+ oxidoreductase (CoA-propanoylating), EC 1.2.1.27
   NAD + CoA + 3-Oxo-2-methylpropanoate <=> NADH + CO2 + Propionyl-CoA  (cytosol)
   Genes: peg.2237

5. 2-methylpropanoyl-CoA:enzyme N6-(dihydrolipoyl)lysine, EC 2.3.1.168
   Dihydrolipoamide + Isobutyryl-CoA <=> CoA + S-(2-Methylpropionyl)-dihydrolipoamide  (cytosol)
   Genes: peg.1819

6. rxn07431, EC 1.2.4.4
   Lipoamide + 2-Methyl-1-hydroxypropyl-TPP <=> TPP + S-(2-Methylpropionyl)-dihydrolipoamide  (cytosol)
   Genes: peg.1820 and peg.1821

7. rxn07430, EC 1.2.4.4
   TPP + H+ + 3-Methyl-2-oxobutanoate => CO2 + 2-Methyl-1-hydroxypropyl-TPP  (cytosol)
   Genes: peg.1820 and peg.1821

Genes: peg.1659, peg.1848, peg.406, peg.2237, peg.1820, peg.1821, peg.1662, peg.356, peg.1819

Subsystem: Valine degradation